One subsystem of AGORA2 Escherichia coli 9 0111, a genome-scale metabolic model of Escherichia coli 9 0111, version 2.01: 12 reactions and 19 genes.

1. S-Alkyl-L-cysteine S-oxide alkyl-sulfenate-lyase
   S-Alkyl-L-cysteine S-oxide <-> 2-aminoacrylic acid + Alkyl sulfenate  (cytosol)
   Genes: EC90111_RS07290 or WP_001295517.1

2. Adenosine phosphosulfate reductase (Menaquinol), EC 1.8.4.8
   Menaquinol 8 + Phosphoadenosine phosphosulfate -> 2 proton + Menaquinone 8 + adenosine 3,5-bismonophosphate(4-) + Sulfite  (cytosol)
   Genes: 869686.4.740_12.peg

3. sulfite reductase (NADPH2), EC 1.8.1.2
   5 proton + 3 Nicotinamide adenine dinucleotide phosphate - reduced + Sulfite -> 3 Water + Hydrogen sulfide + 3 Nicotinamide adenine dinucleotide phosphate  (cytosol)
   Genes: 869686.4.738_15.peg or 869686.4.739_14.peg

4. Thiosulfate thiol sulfurtransferase
   2 Reduced glutathione + thiosulfate(2-) <-> Oxidized glutathione + Hydrogen sulfide + Sulfite  (cytosol)
   Genes: WP_000144575.1

5. Thiosulfate Sulfurtransferase, EC 2.8.1.1
   hydrogen cyanide + thiosulfate(2-) <-> proton + Sulfite + thiocyanate  (cytosol)
   Genes: EC90111_RS16140

6. thiol-containing-reductant:hydroperoxide oxidoreductase
   2 Aryl thiol + Hydroperoxide <-> Water + alcohol + Oxidized thiol-containing reductant (R-S-S-R)  (cytosol)
   Genes: WP_001068682.1

7. Sulfoacetaldehyde acetyltransferase, EC 2.3.3.15
   hydrogenphosphate + Sulfoacetaldehyde -> Acetyl phosphate + proton + Sulfite  (cytosol)
   Genes: EC90111_RS02170 or WP_001285924.1

8. Sulfate adenyltransferase, EC 2.7.7.4
   ATP + GTP + Water + sulfate -> 5-adenylyl sulfate(2-) + GDP + hydrogenphosphate + Diphosphate  (cytosol)
   Genes: (WP_000372392.1 or EC90111_RS23035) and EC90111_RS23030

9. Taurine dioxygenase, EC 1.14.11.17
   2-Oxoglutarate + O2 + Taurine -> Aminoacetaldehyde + Carbon dioxide + proton + Sulfite + Succinate  (cytosol)
   Genes: EC90111_RS02320

10. FMN-dependent monooxygenase taurine
   Reduced FMN + O2 + Taurine -> Aminoacetaldehyde + FMN + Water + proton + Sulfite  (cytosol)
   Genes: EC90111_RS14130 or WP_000055996.1

11. AMP,sulfite:thioredoxin-disulfide oxidoreductase(adenosine-5-phosphosulfate-forming), EC 1.8.4.10
   Water + Phosphoadenosine phosphosulfate + Reduced thioredoxin -> AMP + 2 proton + hydrogenphosphate + Sulfite + Oxidized thioredoxin  (cytosol)
   Genes: EC90111_RS23085 and unknown gene

12. Thioredoxin reductase (EC 1.8.1.9)
   proton + Nicotinamide adenine dinucleotide phosphate - reduced + Oxidized thioredoxin <-> Nicotinamide adenine dinucleotide phosphate + Reduced thioredoxin  (cytosol)
   Genes: WP_000537418.1 or EC90111_RS13685

Genes: EC90111_RS07290, WP_001295517.1, 869686.4.740_12.peg, WP_001068682.1, EC90111_RS23085, EC90111_RS02170, WP_001285924.1, WP_000372392.1, EC90111_RS23035, EC90111_RS23030, 869686.4.738_15.peg, 869686.4.739_14.peg, EC90111_RS02320, EC90111_RS14130, WP_000055996.1, EC90111_RS16140, WP_000537418.1, EC90111_RS13685, WP_000144575.1

Subsystem: Sulfur metabolism